Geraniol degradation in Lactobacillus taiwanensis
Subsystem of Lactobacillus taiwanensis strain 114f (Tjmoutinho/Lactobacillus), a genome-scale metabolic model of Lactobacillus taiwanensis. It holds 3 reactions and 1 gene.
The model file names no subsystems; reactions are grouped by the subsystem or pathway that their identifiers have in BiGG, VMH, KEGG or MetaCyc, so a group may be only a fragment of its pathway.

1. rxn07875 (rxn07875_c), EC 1.2.1.-, 1.2.1.86
   H2O + NAD + Geranial ⇌ NADH + 2 H+ + Geranic acid  (cytosol)
   Genes: 508451_._12_._peg_._569

2. rxn07876 (rxn07876_c), EC 1.2.1.-
   H2O + NAD + (R)-(+)-Citronellal ⇌ NADH + 2 H+ + Citronellate  (cytosol)
   Genes: 508451_._12_._peg_._569

3. rxn07885 (rxn07885_c), EC 1.2.1.-
   H2O + NAD + (S)-(-)-Citronellal ⇌ NADH + 2 H+ + Citronellate  (cytosol)
   Genes: 508451_._12_._peg_._569